A KEGG organism pathway
Organism: Erwinia billingiae (Prokaryotes > Bacteria > Enterobacteria > Erwinia) (part 1 of 2)
The steps and any description are KEGG's general ones. This genome's genes are matched to them by orthology.

Reaction sequence 1:
1. beta-D-Glucose 6-phosphate <=> D-Glucono-1,5-lactone 6-phosphate. beta-D-Glucose 6-phosphate + NADP+ <=> D-Glucono-1,5-lactone 6-phosphate + NADPH + H+ (R02736, EC 1.1.1.363, 1.1.1.49). Catalysed by glucose-6-phosphate 1-dehydrogenase: zwf (EbC_24960). Alternatively: beta-D-Glucose 6-phosphate + NAD+ <=> D-Glucono-1,5-lactone 6-phosphate + NADH + H+ (R10907, EC 1.1.1.363). Catalysed by glucose-6-phosphate 1-dehydrogenase: zwf.
2. D-Glucono-1,5-lactone 6-phosphate <=> 6-Phospho-D-gluconate. D-Glucono-1,5-lactone 6-phosphate + H2O <=> 6-Phospho-D-gluconate (R02035, EC 3.1.1.31). Catalysed by 6-phosphogluconolactonase: EbC_04930, pgl (EbC_13330), pgl (EbC_22410).
3. 6-Phospho-D-gluconate <=> D-Ribulose 5-phosphate. 6-Phospho-D-gluconate + NADP+ <=> D-Ribulose 5-phosphate + CO2 + NADPH + H+ (R01528, EC 1.1.1.44). Catalysed by 6-phosphogluconate dehydrogenase: gnd (EbC_29190). Alternatively: 6-Phospho-D-gluconate + NAD+ <=> D-Ribulose 5-phosphate + CO2 + NADH + H+ (R10221, EC 1.1.1.343). Catalysed by 6-phosphogluconate dehydrogenase: gnd.
4. D-Ribulose 5-phosphate <=> D-Xylulose 5-phosphate (R01529, EC 5.1.3.1). Catalysed by ribulose-phosphate 3-epimerase: rpe (EbC_41860).
5. From the product of step 3: D-Ribulose 5-phosphate <=> D-Ribose 5-phosphate. D-Ribose 5-phosphate <=> D-Ribulose 5-phosphate (R01056, EC 5.3.1.6). Catalysed by ribose 5-phosphate isomerase A: rpiA (EbC_36510); ribose 5-phosphate isomerase B: rpiB (EbC_33130).
6. D-Ribose 5-phosphate + D-Xylulose 5-phosphate <=> Sedoheptulose 7-phosphate + D-Glyceraldehyde 3-phosphate. Sedoheptulose 7-phosphate + D-Glyceraldehyde 3-phosphate <=> D-Ribose 5-phosphate + D-Xylulose 5-phosphate (R01641, EC 2.2.1.1). Catalysed by transketolase: EbC_18440, EbC_18450, tktA (EbC_33150), tktA (EbC_36590).
7. Sedoheptulose 7-phosphate + D-Glyceraldehyde 3-phosphate <=> D-Erythrose 4-phosphate + D-Fructose 6-phosphate (R08575, EC 2.2.1.2). Catalysed by transaldolase: talB (EbC_06640), talA (EbC_33140).
8. D-Erythrose 4-phosphate + D-Xylulose 5-phosphate <=> D-Fructose 6-phosphate + D-Glyceraldehyde 3-phosphate. D-Fructose 6-phosphate + D-Glyceraldehyde 3-phosphate <=> D-Erythrose 4-phosphate + D-Xylulose 5-phosphate (R01067, EC 2.2.1.1). Catalysed by transketolase: EbC_18440, EbC_18450, tktA.
9. D-Fructose 6-phosphate <=> alpha-D-Glucose 6-phosphate. alpha-D-Glucose 6-phosphate <=> D-Fructose 6-phosphate (R13199, EC 5.3.1.9). Catalysed by glucose-6-phosphate isomerase: pgi (EbC_02990).
10. alpha-D-Glucose 6-phosphate <=> beta-D-Glucose 6-phosphate (R02739, EC 5.1.3.15, 5.3.1.9). Catalysed by glucose-6-phosphate 1-epimerase: EbC_24220; glucose-6-phosphate isomerase: pgi.

Reaction sequence 2:
1. D-Galacturonate <=> D-Tagaturonate (R01983, EC 5.3.1.12). Catalysed by glucuronate isomerase: uxaC (EbC_45830).
2. D-Tagaturonate <=> D-Altronate. D-Altronate + NAD+ <=> D-Tagaturonate + NADH + H+ (R02555, EC 1.1.1.58). Catalysed by tagaturonate reductase: uxaB (EbC_05120).
3. D-Altronate <=> 2-Dehydro-3-deoxy-D-gluconate. D-Altronate <=> 2-Dehydro-3-deoxy-D-gluconate + H2O (R01540, EC 4.2.1.7). Catalysed by altronate hydrolase: EbC_05130.
4. 2-Dehydro-3-deoxy-D-gluconate <=> 2-Dehydro-3-deoxy-6-phospho-D-gluconate. ATP + 2-Dehydro-3-deoxy-D-gluconate <=> ADP + 2-Dehydro-3-deoxy-6-phospho-D-gluconate (R01541, EC 2.7.1.45). Catalysed by 2-dehydro-3-deoxygluconokinase: kdgK (EbC_43850), EbC_45480.
5. 2-Dehydro-3-deoxy-6-phospho-D-gluconate <=> Pyruvate + D-Glyceraldehyde 3-phosphate. 2-Dehydro-3-deoxy-6-phospho-D-gluconate <=> D-Glyceraldehyde 3-phosphate + Pyruvate (R05605, EC 4.1.2.14). Catalysed by 2-dehydro-3-deoxyphosphogluconate aldolase / (4S)-4-hydroxy-2-oxoglutarate aldolase: EbC_24950.

Reaction sequence 3:
1. Sulfate <=> Adenylyl sulfate. ATP + Sulfate <=> Diphosphate + Adenylyl sulfate (R00529, EC 2.7.7.4). Catalysed by sulfate adenylyltransferase subunit 1: cysN (EbC_35320); sulfate adenylyltransferase subunit 2: cysD (EbC_35330).
2. Adenylyl sulfate <=> 3'-Phosphoadenylyl sulfate. ATP + Adenylyl sulfate <=> ADP + 3'-Phosphoadenylyl sulfate (R00509, EC 2.7.1.25). Catalysed by adenylylsulfate kinase: cysC (EbC_35310).
3. 3'-Phosphoadenylyl sulfate <=> Sulfite. Thioredoxin + 3'-Phosphoadenylyl sulfate <=> Thioredoxin disulfide + Sulfite + Adenosine 3',5'-bisphosphate (R02021, EC 1.8.4.8). Catalysed by phosphoadenosine phosphosulfate reductase: cysH (EbC_35370).
4. Sulfite <=> Hydrogen sulfide. Hydrogen sulfide + 3 NADP+ + 3 H2O <=> Sulfite + 3 NADPH + 3 H+ (R00858, EC 1.8.1.2). Catalysed by sulfite reductase (NADPH) flavoprotein alpha-component: cysJ (EbC_35390), cysJ (EbC_40480); sulfite reductase (NADPH) hemoprotein beta-component: cysI (EbC_35380).

Reaction sequence 4:
1. Nitrate <=> Nitrite. Nitrite + Acceptor + H2O <=> Nitrate + Reduced acceptor (R00798, EC 1.7.99.-). Catalysed by nitrate reductase / nitrite oxidoreductase, alpha subunit: narG (EbC_35050); nitrate reductase / nitrite oxidoreductase, beta subunit: narY (EbC_35040); nitrate reductase gamma subunit: narI (EbC_35020). Alternatively: Nitrate + Hydroquinone <=> Nitrite + Quinone + H2O (R09497, EC 1.7.5.1). Catalysed by nitrate reductase / nitrite oxidoreductase, alpha subunit: narG; nitrate reductase / nitrite oxidoreductase, beta subunit: narY; nitrate reductase gamma subunit: narI.
2. Nitrite <=> Ammonia. Ammonia + 3 NAD+ + 2 H2O <=> Nitrite + 3 NADH + 3 H+ (R00787, EC 1.7.1.15). Catalysed by nitrite reductase (NADH) large subunit: nirB (EbC_41810); nitrite reductase (NADH) small subunit: nirA (EbC_41820).

Reaction sequence 5:
1. Acetyl-CoA <=> Acetyl phosphate. Acetyl-CoA + Orthophosphate <=> CoA + Acetyl phosphate (R00230, EC 2.3.1.8). Catalysed by phosphate acetyltransferase: pta (EbC_30890).
2. Acetyl phosphate <=> Acetate. ATP + Acetate <=> ADP + Acetyl phosphate (R00315, EC 2.7.2.1). Catalysed by acetate kinase: ackA (EbC_30880).

Reaction sequence 6:
1. Phosphoenolpyruvate + CO2 <=> Oxaloacetate. Orthophosphate + Oxaloacetate <=> H2O + Phosphoenolpyruvate + CO2 (R00345, EC 4.1.1.31). Catalysed by phosphoenolpyruvate carboxylase: ppc (EbC_01670).
2. Oxaloacetate <=> (S)-Malate. (S)-Malate + NAD+ <=> Oxaloacetate + NADH + H+ (R00342, EC 1.1.1.37). Catalysed by malate dehydrogenase: mdh (EbC_40570).

Reaction sequence 7 (genes listed for only part of it):
1. CO2 + D-Ribulose 1,5-bisphosphate <=> 3-Phospho-D-glycerate. Reaction R00024. No gene is listed for this step.
2. 3-Phospho-D-glycerate <=> 3-Phospho-D-glyceroyl phosphate. ATP + 3-Phospho-D-glycerate <=> ADP + 3-Phospho-D-glyceroyl phosphate (R01512, EC 2.7.2.3). Catalysed by phosphoglycerate kinase: pgk (EbC_36570).
3. 3-Phospho-D-glyceroyl phosphate <=> D-Glyceraldehyde 3-phosphate. D-Glyceraldehyde 3-phosphate + Orthophosphate + NAD+ <=> 3-Phospho-D-glyceroyl phosphate + NADH + H+ (R01061, EC 1.2.1.12). Catalysed by glyceraldehyde 3-phosphate dehydrogenase (phosphorylating): gapA (EbC_24210).
4. D-Glyceraldehyde 3-phosphate <=> Glycerone phosphate (R01015, EC 5.3.1.1). Catalysed by triosephosphate isomerase (TIM): tpiA (EbC_01440).
5. D-Glyceraldehyde 3-phosphate + Glycerone phosphate <=> D-Fructose 1,6-bisphosphate. D-Fructose 1,6-bisphosphate <=> Glycerone phosphate + D-Glyceraldehyde 3-phosphate (R01068, EC 4.1.2.13). Catalysed by fructose-bisphosphate aldolase, class II: fba (EbC_36560); fructose-bisphosphate aldolase, class I: EbC_29670.
6. D-Fructose 1,6-bisphosphate <=> D-Fructose 6-phosphate. D-Fructose 1,6-bisphosphate + H2O <=> D-Fructose 6-phosphate + Orthophosphate (R00762, EC 3.1.3.11). Catalysed by fructose-1,6-bisphosphatase II: glpX (EbC_01490); fructose-1,6-bisphosphatase I: fbp (EbC_04800).
7. D-Fructose 6-phosphate + D-Glyceraldehyde 3-phosphate <=> D-Erythrose 4-phosphate + D-Xylulose 5-phosphate. Reaction R01067 (EbC_18440, EbC_18450, tktA), as in step 8 of reaction sequence 1.
8. D-Erythrose 4-phosphate + Glycerone phosphate <=> Sedoheptulose 1,7-bisphosphate. Sedoheptulose 1,7-bisphosphate <=> Glycerone phosphate + D-Erythrose 4-phosphate (R01829, EC 4.1.2.13). Catalysed by fructose-bisphosphate aldolase, class II: fba; fructose-bisphosphate aldolase, class I: EbC_29670.
9. From the product of step 7: D-Erythrose 4-phosphate + D-Fructose 6-phosphate <=> Sedoheptulose 7-phosphate + D-Glyceraldehyde 3-phosphate. Reaction R08575 (talB, talA), as in step 7 of reaction sequence 1.
10. From the product of step 8: Sedoheptulose 1,7-bisphosphate <=> Sedoheptulose 7-phosphate. Reaction R01845. No gene is listed for this step.
11. Sedoheptulose 7-phosphate + D-Glyceraldehyde 3-phosphate <=> D-Ribose 5-phosphate + D-Xylulose 5-phosphate. Reaction R01641 (EbC_18440, EbC_18450, tktA), as in step 6 of reaction sequence 1.
12. D-Ribose 5-phosphate <=> D-Ribulose 5-phosphate. Reaction R01056 (rpiA, rpiB), as in step 5 of reaction sequence 1.
13. From the product of step 11: D-Xylulose 5-phosphate <=> D-Ribulose 5-phosphate. Reaction R01529 (rpe), as in step 4 of reaction sequence 1.
14. D-Ribulose 5-phosphate <=> D-Ribulose 1,5-bisphosphate. ATP + D-Ribulose 5-phosphate <=> ADP + D-Ribulose 1,5-bisphosphate (R01523, EC 2.7.1.19). Catalysed by phosphoribulokinase: prkB (EbC_41690).

Reaction sequence 8 (genes listed for only part of it):
1. Acetyl-CoA <=> Pyruvate. Reaction R01196 or R10866. No gene is listed for this step.
2. Pyruvate <=> Phosphoenolpyruvate. ATP + Pyruvate + H2O <=> AMP + Phosphoenolpyruvate + Orthophosphate (R00199, EC 2.7.9.2). Catalysed by pyruvate, water dikinase: ppsA (EbC_18960).
3. Phosphoenolpyruvate <=> Oxaloacetate. Reaction R00345 (ppc), as in step 1 of reaction sequence 6.
4. Oxaloacetate <=> (S)-Malate. Reaction R00342 (mdh), as in step 2 of reaction sequence 6.
5. (S)-Malate <=> Fumarate. (S)-Malate <=> Fumarate + H2O (R01082, EC 4.2.1.2). Catalysed by fumarate hydratase, class I: fumA (EbC_17360); fumarate hydratase, class II: fumC (EbC_19740).
6. Fumarate <=> Succinate. Quinone + Succinate <=> Hydroquinone + Fumarate (R02164, EC 1.3.5.1). Catalysed by succinate dehydrogenase flavoprotein subunit: sdhA (EbC_12970); succinate dehydrogenase iron-sulfur subunit: sdhB (EbC_12980); succinate dehydrogenase cytochrome b subunit: sdhC (EbC_12950); succinate dehydrogenase membrane anchor subunit: sdhD (EbC_12960); succinate dehydrogenase flavoprotein subunit: EbC_04400; succinate dehydrogenase iron-sulfur subunit: frdB (EbC_04390); succinate dehydrogenase subunit C: frdC (EbC_04380); succinate dehydrogenase subunit D: EbC_04370.
7. Succinate <=> Succinyl-CoA. ATP + Succinate + CoA <=> ADP + Orthophosphate + Succinyl-CoA (R00405, EC 6.2.1.5). Catalysed by succinyl-CoA synthetase alpha subunit: sucD (EbC_13020); succinyl-CoA synthetase beta subunit: sucC (EbC_13010).
8. Succinyl-CoA <=> 2-Oxoglutarate. Reaction R01197. No gene is listed for this step.
9. 2-Oxoglutarate <=> Isocitrate. Isocitrate + NADP+ <=> 2-Oxoglutarate + CO2 + NADPH + H+ (R00267, EC 1.1.1.42). Catalysed by isocitrate dehydrogenase: icd (EbC_16940).
10. Isocitrate <=> cis-Aconitate. Isocitrate <=> cis-Aconitate + H2O (R01900, EC 4.2.1.3). Catalysed by aconitate hydratase: acnA (EbC_23630); aconitate hydratase 2 / 2-methylisocitrate dehydratase: acnB (EbC_07510).
11. cis-Aconitate <=> Citrate. Citrate <=> cis-Aconitate + H2O (R01325, EC 4.2.1.3). Catalysed by aconitate hydratase: acnA; aconitate hydratase 2 / 2-methylisocitrate dehydratase: acnB.
12. Citrate <=> (3S)-Citryl-CoA. Reaction R01322. No gene is listed for this step.
13. (3S)-Citryl-CoA <=> Oxaloacetate + Acetyl-CoA. Reaction R00354. No gene is listed for this step.

Reaction sequence 9 (genes listed for only part of it):
1. Glycine <=> L-Serine. 5,10-Methylenetetrahydrofolate + Glycine + H2O <=> Tetrahydrofolate + L-Serine (R00945, EC 2.1.2.1). Catalysed by glycine hydroxymethyltransferase: glyA (EbC_33940).
2. L-Serine <=> Hydroxypyruvate. Reaction R00588. No gene is listed for this step.
3. Hydroxypyruvate <=> D-Glycerate. D-Glycerate + NAD+ <=> Hydroxypyruvate + NADH + H+ (R01388, EC 1.1.1.81). Catalysed by glyoxylate/hydroxypyruvate/2-ketogluconate reductase: tkrA (EbC_45500); glyoxylate/hydroxypyruvate reductase: EbC_26190, EbC_28150, EbC_28270.
4. D-Glycerate <=> 2-Phospho-D-glycerate. D-Glycerate + ATP <=> 2-Phospho-D-glycerate + ADP (R08572, EC 2.7.1.165). Catalysed by glycerate 2-kinase: garK (EbC_35500); glycerate 2-kinase: ttuD (EbC_44850).
5. 2-Phospho-D-glycerate <=> Phosphoenolpyruvate. 2-Phospho-D-glycerate <=> Phosphoenolpyruvate + H2O (R00658, EC 4.2.1.11). Catalysed by enolase 1/2/3: eno (EbC_35440), eno (EbC_pEb10201050).
6. Phosphoenolpyruvate <=> Oxaloacetate. Reaction R00345 (ppc), as in step 1 of reaction sequence 6.
7. Oxaloacetate <=> (S)-Malate. Reaction R00342 (mdh), as in step 2 of reaction sequence 6.
8. (S)-Malate <=> L-Malyl-CoA. Reaction R01256. No gene is listed for this step.
9. L-Malyl-CoA <=> Glyoxylate. Reaction R00473. No gene is listed for this step.
10. Glyoxylate <=> Glycine. Reaction R00588. No gene is listed for this step.

Reaction sequence 10 (genes listed for only part of it):
1. Oxaloacetate + Propanoyl-CoA <=> 2-Methylcitrate. Reaction R00931. No gene is listed for this step.
2. 2-Methylcitrate <=> 2-Methyl-trans-aconitate. Reaction R11263. No gene is listed for this step.
3. 2-Methyl-trans-aconitate <=> (Z)-But-2-ene-1,2,3-tricarboxylate. Reaction R11264. No gene is listed for this step.
4. (Z)-But-2-ene-1,2,3-tricarboxylate <=> (2S,3R)-3-Hydroxybutane-1,2,3-tricarboxylate. (2S,3R)-3-Hydroxybutane-1,2,3-tricarboxylate <=> (Z)-But-2-ene-1,2,3-tricarboxylate + H2O (R04425, EC 4.2.1.99). Catalysed by aconitate hydratase 2 / 2-methylisocitrate dehydratase: acnB; aconitate hydratase A / 2-methylisocitrate dehydratase: acnA.
5. (2S,3R)-3-Hydroxybutane-1,2,3-tricarboxylate <=> Succinate. (2S,3R)-3-Hydroxybutane-1,2,3-tricarboxylate <=> Pyruvate + Succinate (R00409, EC 4.1.3.30). Catalysed by isocitrate/methylisocitrate lyase: aceA (EbC_02830).
6. Succinate <=> Fumarate. Reaction R02164 (sdhA, sdhB, sdhC, sdhD, EbC_04400, frdB, frdC, EbC_04370), as in step 6 of reaction sequence 8.
7. Fumarate <=> (S)-Malate. Reaction R01082 (fumA, fumC), as in step 5 of reaction sequence 8.
8. (S)-Malate <=> Oxaloacetate. Reaction R00342 (mdh), as in step 2 of reaction sequence 6. Alternatively: (S)-Malate + Quinone <=> Oxaloacetate + Hydroquinone (R00361, EC 1.1.5.4). Catalysed by malate dehydrogenase (quinone): mqo (EbC_01410), mqo (EbC_11870).

Reaction sequence 11 (genes listed for only part of it):
1. L-Aspartate <=> 4-Phospho-L-aspartate. ATP + L-Aspartate <=> ADP + 4-Phospho-L-aspartate (R00480, EC 2.7.2.4). Catalysed by aspartate kinase: lysC (EbC_02970); bifunctional aspartokinase / homoserine dehydrogenase 1: thrA (EbC_06600); bifunctional aspartokinase / homoserine dehydrogenase 2: metL (EbC_01650).
2. 4-Phospho-L-aspartate <=> L-Aspartate 4-semialdehyde. L-Aspartate 4-semialdehyde + Orthophosphate + NADP+ <=> 4-Phospho-L-aspartate + NADPH + H+ (R02291, EC 1.2.1.11). Catalysed by aspartate-semialdehyde dehydrogenase: asd (EbC_42240).
3. L-Aspartate 4-semialdehyde <=> L-2,4-Diaminobutanoate. L-Glutamate + L-Aspartate 4-semialdehyde <=> 2-Oxoglutarate + L-2,4-Diaminobutanoate (R06977, EC 2.6.1.76). Catalysed by diaminobutyrate-2-oxoglutarate transaminase: dat (EbC_22080).
4. L-2,4-Diaminobutanoate <=> N(gamma)-Acetyldiaminobutyrate. Reaction R06978. No gene is listed for this step.
5. N(gamma)-Acetyldiaminobutyrate <=> Ectoine. Reaction R06979. No gene is listed for this step.

Further reactions:
  Acetyl-CoA <=> Malonyl-CoA. ATP + Acetyl-CoA + HCO3- <=> ADP + Orthophosphate + Malonyl-CoA (R00742, EC 6.4.1.2). Catalysed by acetyl-CoA carboxylase, biotin carboxylase subunit: accC (EbC_40790); acetyl-CoA carboxylase carboxyl transferase subunit alpha: accA (EbC_08260); acetyl-CoA carboxylase carboxyl transferase subunit beta: accD (EbC_31090); acetyl-CoA carboxylase biotin carboxyl carrier protein: EbC_37440, accB (EbC_40780).
  3-Hydroxypropionyl-CoA <=> Propenoyl-CoA. 3-Hydroxypropionyl-CoA <=> Propenoyl-CoA + H2O (R03045, EC 4.2.1.17). Catalysed by 3-hydroxyacyl-CoA dehydrogenase / enoyl-CoA hydratase / 3-hydroxybutyryl-CoA epimerase: fadJ (EbC_31380); 3-hydroxyacyl-CoA dehydrogenase / enoyl-CoA hydratase / 3-hydroxybutyryl-CoA epimerase / enoyl-CoA isomerase: fadB (EbC_02440).
  Propenoyl-CoA <=> Propanoyl-CoA. Propanoyl-CoA + NADP+ <=> Propenoyl-CoA + NADPH + H+ (R00919, EC 1.3.1.-). Catalysed by acrylyl-CoA reductase (NADPH): EbC_22300.
  Crotonoyl-CoA <=> (S)-3-Hydroxybutanoyl-CoA. (S)-3-Hydroxybutanoyl-CoA <=> Crotonoyl-CoA + H2O (R03026, EC 4.2.1.17). Catalysed by 3-hydroxyacyl-CoA dehydrogenase / enoyl-CoA hydratase / 3-hydroxybutyryl-CoA epimerase: fadJ; 3-hydroxyacyl-CoA dehydrogenase / enoyl-CoA hydratase / 3-hydroxybutyryl-CoA epimerase / enoyl-CoA isomerase: fadB.
  (S)-3-Hydroxybutanoyl-CoA <=> Acetoacetyl-CoA. (S)-3-Hydroxybutanoyl-CoA + NAD+ <=> Acetoacetyl-CoA + NADH + H+ (R01975, EC 1.1.1.35). Catalysed by 3-hydroxyacyl-CoA dehydrogenase / enoyl-CoA hydratase / 3-hydroxybutyryl-CoA epimerase: fadJ; 3-hydroxyacyl-CoA dehydrogenase / enoyl-CoA hydratase / 3-hydroxybutyryl-CoA epimerase / enoyl-CoA isomerase: fadB.
  Acetoacetyl-CoA <=> Acetyl-CoA. 2 Acetyl-CoA <=> CoA + Acetoacetyl-CoA (R00238, EC 2.3.1.16). Catalysed by acetyl-CoA acyltransferase: fadA (EbC_02430), fadI (EbC_31390).
  2-Hydroxymuconate <=> gamma-Oxalocrotonate (R03966, EC 5.3.2.6). Catalysed by 4-oxalocrotonate tautomerase: EbC_23160.
  Acetaldehyde <=> Acetyl-CoA. Acetaldehyde + CoA + NAD+ <=> Acetyl-CoA + NADH + H+ (R00228, EC 1.2.1.10). Catalysed by acetaldehyde dehydrogenase / alcohol dehydrogenase: EbC_24010.
  2-Hydroxy-5-methyl-cis,cis-muconate <=> 2-Oxo-5-methyl-cis-muconate (R05389, EC 5.3.2.6). Catalysed by 4-oxalocrotonate tautomerase: EbC_23160.
  Oxaloacetate + Acetyl-CoA <=> Citrate. Citrate + CoA <=> Acetyl-CoA + H2O + Oxaloacetate (R00351, EC 2.3.3.1). Catalysed by citrate synthase: gltA (EbC_12940).
  Isocitrate <=> Oxalosuccinate. Isocitrate + NADP+ <=> Oxalosuccinate + NADPH + H+ (R01899, EC 1.1.1.42). Catalysed by isocitrate dehydrogenase: icd.
  Oxalosuccinate <=> 2-Oxoglutarate. Oxalosuccinate <=> 2-Oxoglutarate + CO2 (R00268, EC 1.1.1.42). Catalysed by isocitrate dehydrogenase: icd.
  2-Oxoglutarate <=> L-Glutamate. L-Glutamate + NADP+ + H2O <=> 2-Oxoglutarate + Ammonia + NADPH + H+ (R00248, EC 1.4.1.13, 1.4.1.3). Catalysed by glutamate dehydrogenase (NAD(P)+): gdhA (EbC_22600); glutamate synthase (NADPH) large chain: EbC_40470.
  5-Aminopentanoate <=> 5-Oxopentanoate. 5-Aminopentanoate + 2-Oxoglutarate <=> 5-Oxopentanoate + L-Glutamate (R02274, EC 2.6.1.48). Catalysed by 4-aminobutyrate aminotransferase / (S)-3-amino-2-methylpropionate transaminase / 5-aminovalerate transaminase: gabT3 (EbC_28260).
  5-Oxopentanoate <=> Glutarate. 5-Oxopentanoate + NAD+ + H2O <=> Glutarate + NADH + H+ (R02401, EC 1.2.1.20). Catalysed by succinate-semialdehyde dehydrogenase / glutarate-semialdehyde dehydrogenase: EbC_15560, gabD (EbC_21340), EbC_28370, EbC_40620.
  L-Lysine <=> D-Lysine (R00460, EC 5.1.1.10). Catalysed by amino-acid racemase: EbC_36150.
  2-Oxoadipate <=> (R)-2-Hydroxyglutarate. 2-Oxoadipate + Oxygen <=> (R)-2-Hydroxyglutarate + CO2 (R13011, EC 1.13.11.93). Catalysed by 2-oxoadipate dioxygenase/decarboxylase: EbC_20160.
  (R)-2-Hydroxyglutarate <=> 2-Oxoglutarate (R13036, EC 1.1.-.-). Catalysed by (R)-2-hydroxyglutarate dehydrogenase: EbC_18980.
  5-Carboxy-2-pentenoyl-CoA <=> (3S)-3-Hydroxyadipyl-CoA. 5-Carboxy-2-pentenoyl-CoA + H2O <=> (3S)-3-Hydroxyadipyl-CoA (R06942, EC 4.2.1.17). Catalysed by 3-hydroxyacyl-CoA dehydrogenase / enoyl-CoA hydratase / 3-hydroxybutyryl-CoA epimerase: fadJ; 3-hydroxyacyl-CoA dehydrogenase / enoyl-CoA hydratase / 3-hydroxybutyryl-CoA epimerase / enoyl-CoA isomerase: fadB.
  (3S)-3-Hydroxyadipyl-CoA <=> 3-Oxoadipyl-CoA. (3S)-3-Hydroxyadipyl-CoA + NAD+ <=> 3-Oxoadipyl-CoA + NADH + H+ (R06941, EC 1.1.1.35). Catalysed by 3-hydroxyacyl-CoA dehydrogenase / enoyl-CoA hydratase / 3-hydroxybutyryl-CoA epimerase: fadJ; 3-hydroxyacyl-CoA dehydrogenase / enoyl-CoA hydratase / 3-hydroxybutyryl-CoA epimerase / enoyl-CoA isomerase: fadB.
  3-Oxoadipyl-CoA <=> Succinyl-CoA. Succinyl-CoA + Acetyl-CoA <=> CoA + 3-Oxoadipyl-CoA (R00829, EC 2.3.1.16). Catalysed by acetyl-CoA acyltransferase: fadA, fadI.
  Acetate <=> Acetyl-CoA. ATP + Acetate + CoA <=> AMP + Diphosphate + Acetyl-CoA (R00235, EC 6.2.1.1). Catalysed by acetyl-CoA synthetase: acs (EbC_03640).
  10-Formyltetrahydrofolate <=> 5,10-Methenyltetrahydrofolate. 5,10-Methenyltetrahydrofolate + H2O <=> 10-Formyltetrahydrofolate + H+ (R01655, EC 3.5.4.9). Catalysed by methylenetetrahydrofolate dehydrogenase (NADP+) / methenyltetrahydrofolate cyclohydrolase: folD (EbC_11280).
  5,10-Methenyltetrahydrofolate <=> 5,10-Methylenetetrahydrofolate. 5,10-Methylenetetrahydrofolate + NADP+ <=> 5,10-Methenyltetrahydrofolate + NADPH (R01220, EC 1.5.1.5). Catalysed by methylenetetrahydrofolate dehydrogenase (NADP+) / methenyltetrahydrofolate cyclohydrolase: folD.
  5,10-Methylenetetrahydrofolate <=> 5-Methyltetrahydrofolate. 5-Methyltetrahydrofolate + NAD+ <=> 5,10-Methylenetetrahydrofolate + NADH + H+ (R07168, EC 1.5.1.54). Catalysed by methylenetetrahydrofolate reductase (NADH): metF (EbC_01660).
  L-Lysine <=> Cadaverine. L-Lysine <=> Cadaverine + CO2 (R00462, EC 4.1.1.18). Catalysed by lysine decarboxylase: EbC_08270; lysine decarboxylase: EbC_24990.
  (2R)-3-Sulfolactate <=> 3-Sulfopyruvate. (2R)-3-Sulfolactate + NAD+ <=> 3-Sulfopyruvate + NADH + H+ (R07136, EC 1.1.1.37). Catalysed by malate dehydrogenase: mdh.
  D-Galactonate <=> 2-Dehydro-3-deoxy-D-galactonate. D-Galactonate <=> 2-Dehydro-3-deoxy-D-galactonate + H2O (R03033, EC 4.2.1.6). Catalysed by galactonate dehydratase: dgoD (EbC_45570).
  Ascorbate <=> L-Ascorbate 6-phosphate. Protein N(pi)-phospho-L-histidine + Ascorbate <=> Protein histidine + L-Ascorbate 6-phosphate (R07671, EC 2.7.1.194). Catalysed by ascorbate PTS system EIIA or EIIAB component: EbC_37870, EbC_43030; ascorbate PTS system EIIB component: EbC_37850, EbC_43020; ascorbate PTS system EIIC component: EbC_37840, sgaT (EbC_43010).
  L-Ribulose 5-phosphate <=> D-Xylulose 5-phosphate (R05850, EC 5.1.3.4). Catalysed by L-ribulose-5-phosphate 4-epimerase: araD (EbC_23530).
  3-Oxopropanoate <=> Acetyl-CoA. 3-Oxopropanoate + CoA + NAD+ <=> Acetyl-CoA + CO2 + NADH + H+ (R00705, EC 1.2.1.18, 1.2.1.27). Catalysed by malonate-semialdehyde dehydrogenase (acetylating) / methylmalonate-semialdehyde dehydrogenase: EbC_42690.
  3-Oxopropanoate <=> Acetyl-CoA. 3-Oxopropanoate + CoA + NADP+ <=> Acetyl-CoA + CO2 + NADPH + H+ (R00706, EC 1.2.1.18). Catalysed by malonate-semialdehyde dehydrogenase (acetylating) / methylmalonate-semialdehyde dehydrogenase: EbC_42690.
  D-Fructose 6-phosphate <=> D-Fructose 1,6-bisphosphate. ATP + D-Fructose 6-phosphate <=> ADP + D-Fructose 1,6-bisphosphate (R00756, EC 2.7.1.11). Catalysed by 6-phosphofructokinase 1: pfkA (EbC_01310); ATP-dependent phosphofructokinase / diphosphate-dependent phosphofructokinase: pfkA (EbC_37860).
  6-Phospho-D-gluconate <=> 2-Dehydro-3-deoxy-6-phospho-D-gluconate. 6-Phospho-D-gluconate <=> 2-Dehydro-3-deoxy-6-phospho-D-gluconate + H2O (R02036, EC 4.2.1.12). Catalysed by phosphogluconate dehydratase: EbC_02850.
  Oxaloacetate <=> Phosphoenolpyruvate. ATP + Oxaloacetate <=> ADP + Phosphoenolpyruvate + CO2 (R00341, EC 4.1.1.49). Catalysed by phosphoenolpyruvate carboxykinase (ATP): pckA (EbC_42010).
  (S)-Malate <=> Pyruvate + CO2. (S)-Malate + NADP+ <=> Pyruvate + CO2 + NADPH + H+ (R00216, EC 1.1.1.40). Catalysed by malate dehydrogenase (oxaloacetate-decarboxylating)(NADP+): maeB (EbC_33060).
  Acetaldehyde <=> Acetate. Acetaldehyde + NAD+ + H2O <=> Acetate + NADH + H+ (R00710, EC 1.2.1.3). Catalysed by aldehyde dehydrogenase (NAD+): EbC_28360.
  Acetaldehyde <=> Acetate. Acetaldehyde + NADP+ + H2O <=> Acetate + NADPH + H+ (R00711, EC 1.2.1.-). Catalysed by aldehyde dehydrogenase: EbC_26130.
  Ethylene glycol <=> Glycolaldehyde. Ethylene glycol + NAD+ <=> Glycolaldehyde + NADH + H+ (R01781, EC 1.1.1.77). Catalysed by lactaldehyde reductase: fucO (EbC_38970).
  Glycolaldehyde <=> Glycolate. Glycolaldehyde + NAD+ + H2O <=> Glycolate + NADH + H+ (R01333, EC 1.2.1.21). Catalysed by lactaldehyde dehydrogenase / glycolaldehyde dehydrogenase: aldA (EbC_20310).
  Glycolate <=> Glyoxylate. Glycolate + NADP+ <=> Glyoxylate + NADPH + H+ (R00465, EC 1.1.1.79). Catalysed by glyoxylate/hydroxypyruvate/2-ketogluconate reductase: tkrA; glyoxylate/hydroxypyruvate reductase: EbC_26190, EbC_28150, EbC_28270.
  (S)-Malate <=> Glyoxylate. (S)-Malate + CoA <=> Acetyl-CoA + H2O + Glyoxylate (R00472, EC 2.3.3.9). Catalysed by malate synthase: aceB (EbC_02820).
  Pyruvate <=> Phosphoenolpyruvate. ATP + Pyruvate <=> ADP + Phosphoenolpyruvate (R00200, EC 2.7.1.40). Catalysed by pyruvate kinase: EbC_19090, pykA (EbC_24980).
  Pyruvate <=> Acetyl-CoA. Pyruvate + CoA + NAD+ <=> Acetyl-CoA + CO2 + NADH + H+ (R00209, EC 1.2.1.104). Catalysed by pyruvate dehydrogenase E1 component: aceE (EbC_07480); dihydrolipoyl dehydrogenase: lpdA (EbC_07500); pyruvate dehydrogenase E2 component (dihydrolipoyllysine-residue acetyltransferase): aceF (EbC_07490).
  Pyruvate <=> Acetyl-CoA. Acetyl-CoA + Formate <=> CoA + Pyruvate (R00212, EC 2.3.1.54). Catalysed by formate C-acetyltransferase: pflB (EbC_14970).
  Succinate semialdehyde <=> Succinate. Succinate semialdehyde + NAD+ + H2O <=> Succinate + NADH + H+ (R00713, EC 1.2.1.16, 1.2.1.24). Catalysed by succinate-semialdehyde dehydrogenase / glutarate-semialdehyde dehydrogenase: EbC_15560, gabD, EbC_28370, EbC_40620; succinate-semialdehyde dehydrogenase: aldD (EbC_22560).
  Succinate semialdehyde <=> Succinate. Succinate semialdehyde + NADP+ + H2O <=> Succinate + NADPH + H+ (R00714, EC 1.2.1.16, 1.2.1.79). Catalysed by succinate-semialdehyde dehydrogenase / glutarate-semialdehyde dehydrogenase: EbC_15560, gabD, EbC_28370, EbC_40620; succinate-semialdehyde dehydrogenase: aldD.
  L-Glutamate <=> L-Glutamine. 2 L-Glutamate + NADP+ <=> L-Glutamine + 2-Oxoglutarate + NADPH + H+ (R00114, EC 1.4.1.13). Catalysed by glutamate synthase (NADPH) large chain: EbC_40470.
  L-Glutamate <=> 2-Oxoglutarate. L-Glutamate + NAD+ + H2O <=> 2-Oxoglutarate + Ammonia + NADH + H+ (R00243, EC 1.4.1.3). Catalysed by glutamate dehydrogenase (NAD(P)+): gdhA.
  2-Oxoglutarate <=> Succinyl-CoA. 2-Oxoglutarate + CoA + NAD+ <=> Succinyl-CoA + CO2 + NADH + H+ (R08549, EC 1.2.1.105). Catalysed by 2-oxoglutarate dehydrogenase E1 component: sucA (EbC_12990); dihydrolipoyl dehydrogenase: lpdA; 2-oxoglutarate dehydrogenase E2 component (dihydrolipoamide succinyltransferase): sucB (EbC_13000).
  4-Aminobutanoate <=> Succinate semialdehyde. 4-Aminobutanoate + 2-Oxoglutarate <=> Succinate semialdehyde + L-Glutamate (R01648, EC 2.6.1.19). Catalysed by 4-aminobutyrate aminotransferase: gabT1 (EbC_23350), goaG (EbC_30930); 4-aminobutyrate aminotransferase / (S)-3-amino-2-methylpropionate transaminase / 5-aminovalerate transaminase: gabT3.
  L-Glutamate <=> L-Glutamyl-tRNA(Glu). tRNA(Glu) + L-Glutamate + ATP <=> L-Glutamyl-tRNA(Glu) + Diphosphate + AMP (R05578, EC 6.1.1.17). Catalysed by glutamyl-tRNA synthetase: gltX (EbC_32650).
  L-Glutamyl-tRNA(Glu) <=> (S)-4-Amino-5-oxopentanoate. L-Glutamyl-tRNA(Glu) + NADPH + H+ <=> (S)-4-Amino-5-oxopentanoate + tRNA(Glu) + NADP+ (R04109, EC 1.2.1.70). Catalysed by glutamyl-tRNA reductase: hemA (EbC_18270).
  (S)-4-Amino-5-oxopentanoate <=> 5-Aminolevulinate. 5-Aminolevulinate <=> (S)-4-Amino-5-oxopentanoate (R02272, EC 5.4.3.8). Catalysed by glutamate-1-semialdehyde 2,1-aminomutase: hemL (EbC_07970).
  5-Aminolevulinate <=> Porphobilinogen. 2 5-Aminolevulinate <=> Porphobilinogen + 2 H2O (R00036, EC 4.2.1.24). Catalysed by porphobilinogen synthase: hemB (EbC_26070).
  Porphobilinogen <=> Hydroxymethylbilane. 4 Porphobilinogen + H2O <=> Hydroxymethylbilane + 4 Ammonia (R00084, EC 2.5.1.61). Catalysed by hydroxymethylbilane synthase: hemC (EbC_02090).
  Hydroxymethylbilane <=> Uroporphyrinogen III. Hydroxymethylbilane <=> Uroporphyrinogen III + H2O (R03165, EC 4.2.1.75). Catalysed by uroporphyrinogen-III synthase: hemD (EbC_02080).
  Uroporphyrinogen III <=> Precorrin 2. 2 S-Adenosyl-L-methionine + Uroporphyrinogen III <=> 2 S-Adenosyl-L-homocysteine + Precorrin 2 (R03194, EC 2.1.1.107). Catalysed by uroporphyrin-III C-methyltransferase / precorrin-2 dehydrogenase / sirohydrochlorin ferrochelatase: cysG (EbC_35340), cysG (EbC_41830); uroporphyrin-III C-methyltransferase: hemX (EbC_02070).
  Precorrin 2 <=> Sirohydrochlorin. Precorrin 2 + NAD+ <=> Sirohydrochlorin + NADH + H+ (R03947, EC 1.3.1.76). Catalysed by uroporphyrin-III C-methyltransferase / precorrin-2 dehydrogenase / sirohydrochlorin ferrochelatase: cysG.
  Isocitrate <=> Glyoxylate. Isocitrate <=> Succinate + Glyoxylate (R00479, EC 4.1.3.1). Catalysed by isocitrate/methylisocitrate lyase: aceA.
  3-Phospho-D-glycerate <=> 3-Phosphonooxypyruvate. 3-Phospho-D-glycerate + NAD+ <=> 3-Phosphonooxypyruvate + NADH + H+ (R01513, EC 1.1.1.95). Catalysed by D-3-phosphoglycerate dehydrogenase / 2-oxoglutarate reductase: EbC_07650, EbC_25480, serA (EbC_36490).
  Glycerone phosphate <=> Methylglyoxal. Glycerone phosphate <=> Methylglyoxal + Orthophosphate (R01016, EC 4.2.3.3). Catalysed by methylglyoxal synthase: mgsA (EbC_15470).
  D-Fructose 6-phosphate <=> D-Erythrose 4-phosphate. D-Fructose 6-phosphate + Orthophosphate <=> Acetyl phosphate + D-Erythrose 4-phosphate + H2O (R00761, EC 4.1.2.22). Catalysed by xylulose-5-phosphate/fructose-6-phosphate phosphoketolase: EbC_23120.
  D-Fructose 6-phosphate <=> D-Fructose 1,6-bisphosphate. Diphosphate + D-Fructose 6-phosphate <=> Orthophosphate + D-Fructose 1,6-bisphosphate (R00764, EC 2.7.1.90). Catalysed by ATP-dependent phosphofructokinase / diphosphate-dependent phosphofructokinase: pfkA.
  D-Ribose 5-phosphate <=> 5-Phospho-alpha-D-ribose 1-diphosphate. ATP + D-Ribose 5-phosphate <=> AMP + 5-Phospho-alpha-D-ribose 1-diphosphate (R01049, EC 2.7.6.1). Catalysed by ribose-phosphate pyrophosphokinase: prs (EbC_18240), EbC_41500.
  L-Serine <=> O-Acetyl-L-serine. L-Serine + Acetyl-CoA <=> O-Acetyl-L-serine + CoA (R00586, EC 2.3.1.30). Catalysed by serine O-acetyltransferase: cysE (EbC_00880).

This pathway is Microbial metabolism in diverse environments - Erwinia billingiae.
KEGG pathway ebi01120
Class: Pathway map
